One subsystem of 2015_07_07_model (marichards/methanococcus), a genome-scale metabolic model of an organism or community that the file does not name: 7 reactions and 5 genes.
The model file names no subsystems; reactions are grouped by the subsystem or pathway that their identifiers have in BiGG, VMH, KEGG or MetaCyc, so a group may be only a fragment of its pathway.

- Iminoaspartate + Glycerone-phosphate -> H + 2 H2O + Phosphate + Quinolinate in the cytosol. quinolinate synthase (EC 2.5.1.72), encoded by mmp1242.
- 2 H + Quinolinate + PRPP -> CO2 + PPi + Nicotinate_ribonucleotide in the cytosol. Nicotinate-nucleotide:pyrophosphate phosphoribosyltransferase (EC 2.4.2.19), encoded by mmp0877.
- ATP + Nicotinate_ribonucleotide -> PPi + Deamido-NAD in the cytosol. ATP:nicotinamide-nucleotide adenylyltransferase (EC 2.7.7.1, 2.7.7.18), no gene assigned.
- ATP + NH3 + Deamido-NAD -> NAD + PPi + AMP in the cytosol. Deamino-NAD+:ammonia ligase (AMP-forming) (EC 6.3.1.5), encoded by mmp1349.
- ATP + Nicotinamide_ribonucleotide <-> NAD + PPi in the cytosol. ATP:nicotinamide-nucleotide adenylyltransferase (EC 2.7.7.1, 2.7.7.18), encoded by mmp1578.
- NAD + ATP <-> NADP + ADP in the cytosol. ATP:NAD+ 2'-phosphotransferase (EC 2.7.1.23), encoded by mmp1489.
- H + Niacin + PRPP -> PPi + Nicotinate_ribonucleotide in the cytosol. Nicotinate D-ribonucleotide:pyrophosphate phosphoribosyltransferase (EC 2.4.2.11), no gene assigned.

Genes: mmp1242, mmp1349, mmp1578, mmp0877, mmp1489

Subsystem: Nicotinate and nicotinamide metabolism